Biosynthesis of cofactors - Geomonas subterranea (part 2 of 2)
KEGG pathway gsub01240
Organism: Geomonas subterranea (Prokaryotes > Bacteria > Thermodesulfobacteriota > Geomonas)
Derived from the reference map by orthology, which does not show that the pathway is active here.

## Riboflavin biosynthesis, plants and bacteria, GTP => riboflavin/FMN/FAD (module M00125, partly present)
(9) FMN => FAD. ATP + FMN <=> Diphosphate + FAD (R00161, EC 2.7.7.2). Catalysed by riboflavin kinase / FMN adenylyltransferase: KP001_07490.

## De novo pyrimidine biosynthesis, glutamine (+ PRPP) => UMP (module M00051, partly present)
(1) L-Glutamine => Carbamoyl phosphate. 2 ATP + L-Glutamine + HCO3- + H2O <=> 2 ADP + Orthophosphate + L-Glutamate + Carbamoyl phosphate (R00575, EC 6.3.5.5). Catalysed by carbamoyl-phosphate synthase large subunit: carB (KP001_04040); carbamoyl-phosphate synthase small subunit: carA (KP001_04030).
(2) Carbamoyl phosphate => N-Carbamoyl-L-aspartate. Carbamoyl phosphate + L-Aspartate <=> Orthophosphate + N-Carbamoyl-L-aspartate (R01397, EC 2.1.3.2). Catalysed by aspartate carbamoyltransferase catalytic subunit: KP001_04020.
(3) N-Carbamoyl-L-aspartate => (S)-Dihydroorotate. (S)-Dihydroorotate + H2O <=> N-Carbamoyl-L-aspartate (R01993, EC 3.5.2.3). Catalysed by dihydroorotase: KP001_04025.
(4) (S)-Dihydroorotate => Orotate. (S)-Dihydroorotate + NAD+ <=> Orotate + H+ + NADH (R01869, EC 1.3.1.14). Catalysed by dihydroorotate dehydrogenase electron transfer subunit: KP001_04260; dihydroorotate dehydrogenase (NAD+) catalytic subunit: KP001_04265.
(5) Orotate + 5-Phospho-alpha-D-ribose 1-diphosphate => Orotidine 5'-phosphate. Orotidine 5'-phosphate + Diphosphate <=> Orotate + 5-Phospho-alpha-D-ribose 1-diphosphate (R01870, EC 2.4.2.10). Catalysed by orotate phosphoribosyltransferase: pyrE (KP001_04610).
(6) Orotidine 5'-phosphate => UMP. Orotidine 5'-phosphate <=> UMP + CO2 (R00965, EC 4.1.1.23). Catalysed by orotidine-5'-phosphate decarboxylase: pyrF (KP001_09250).

## Cobalamin biosynthesis, aerobic, uroporphyrinogen III => precorrin 2 => cobyrinate a,c-diamide (module M00925, partly present)
(1) Uroporphyrinogen III => Precorrin 2. Reaction R03194 (cobA), as in step 6 of module M00846.
(2) Precorrin 2 => Precorrin 3A. S-Adenosyl-L-methionine + Precorrin 2 <=> S-Adenosyl-L-homocysteine + Precorrin 3A + H+ (R03948, EC 2.1.1.130). Catalysed by precorrin-2/cobalt-factor-2 C20-methyltransferase: cobI.
(3) Precorrin 3A => Precorrin 3B. Reaction R05217. No gene is listed for this step.
(4) Precorrin 3B => Precorrin 4. Reaction R05180. No gene is listed for this step.
(5) Precorrin 4 => Precorrin 5. S-Adenosyl-L-methionine + Precorrin 4 <=> S-Adenosyl-L-homocysteine + Precorrin 5 (R05181, EC 2.1.1.133). Catalysed by precorrin-4/cobalt-precorrin-4 C11-methyltransferase: cobM.
(6) Precorrin 5 => Precorrin 6X. Reaction R05219. No gene is listed for this step.
(7) Precorrin 6X => Precorrin 6Y. Reaction R05150. No gene is listed for this step.
(8) Precorrin 6Y => Precorrin 8X. 2 S-Adenosyl-L-methionine + Precorrin 6Y <=> 2 S-Adenosyl-L-homocysteine + Precorrin 8X + CO2 (R05149, EC 2.1.1.132). Catalysed by precorrin-6B C5,15-methyltransferase / cobalt-precorrin-6B C5,C15-methyltransferase: cbiE.
(9) Precorrin 8X <=> Hydrogenobyrinate (R05177, EC 5.4.99.61). Catalysed by precorrin-8X/cobalt-precorrin-8 methylmutase: KP001_19130.
(10) Hydrogenobyrinate => Hydrogenobyrinate a,c diamide. Hydrogenobyrinate + 2 L-Glutamine + 2 ATP + 2 H2O <=> Hydrogenobyrinate a,c diamide + 2 Orthophosphate + 2 L-Glutamate + 2 ADP (R05224, EC 6.3.5.9). Catalysed by cobyrinic acid a,c-diamide synthase: KP001_18025.
(11) Hydrogenobyrinate a,c diamide => Cob(II)yrinate a,c diamide. Reaction R05227. No gene is listed for this step.

## Thiamine biosynthesis, prokaryotes, AIR (+ DXP/tyrosine) => TMP/TPP (module M00127, partly present)
(1) Sulfur-carrier protein => Adenylyl-[sulfur-carrier protein]. Reaction R07459. No gene is listed for this step.
(2) Adenylyl-[sulfur-carrier protein] => Thiocarboxy-[sulfur-carrier protein]. Reaction R07461. No gene is listed for this step.
(3) New starting compound: L-Tyrosine => Iminoglycine. Reaction R10246. No gene is listed for this step.
(4) 1-Deoxy-D-xylulose 5-phosphate + Iminoglycine + Thiocarboxy-[sulfur-carrier protein] => 2-[(2R,5Z)-2-Carboxy-4-methylthiazol-5(2H)-ylidene]ethyl phosphate. 1-Deoxy-D-xylulose 5-phosphate + Iminoglycine + Thiocarboxy-[sulfur-carrier protein] <=> 2-[(2R,5Z)-2-Carboxy-4-methylthiazol-5(2H)-ylidene]ethyl phosphate + Sulfur-carrier protein + 2 H2O (R10247, EC 2.8.1.10). Catalysed by thiazole synthase: KP001_12910.
(5) 2-[(2R,5Z)-2-Carboxy-4-methylthiazol-5(2H)-ylidene]ethyl phosphate => 2-(2-Carboxy-4-methylthiazol-5-yl)ethyl phosphate. Reaction R09977. No gene is listed for this step.
(6) New starting compound: Aminoimidazole ribotide => 4-Amino-2-methyl-5-(phosphooxymethyl)pyrimidine. Aminoimidazole ribotide + S-Adenosyl-L-methionine <=> 4-Amino-2-methyl-5-(phosphooxymethyl)pyrimidine + 5'-Deoxyadenosine + L-Methionine + Formate + CO (R03472, EC 4.1.99.17). Catalysed by phosphomethylpyrimidine synthase: thiC (KP001_19570).
(7) 4-Amino-2-methyl-5-(phosphooxymethyl)pyrimidine => 4-Amino-5-hydroxymethyl-2-methylpyrimidine diphosphate. ATP + 4-Amino-2-methyl-5-(phosphooxymethyl)pyrimidine <=> ADP + 4-Amino-5-hydroxymethyl-2-methylpyrimidine diphosphate (R04509, EC 2.7.4.7). Catalysed by hydroxymethylpyrimidine kinase / phosphomethylpyrimidine kinase / thiamine-phosphate diphosphorylase: thiD (KP001_19575).
(8) 4-Amino-5-hydroxymethyl-2-methylpyrimidine diphosphate + 2-(2-Carboxy-4-methylthiazol-5-yl)ethyl phosphate => Thiamin monophosphate. 4-Amino-5-hydroxymethyl-2-methylpyrimidine diphosphate + 2-(2-Carboxy-4-methylthiazol-5-yl)ethyl phosphate <=> Thiamin monophosphate + Diphosphate + CO2 (R10712, EC 2.5.1.3). Catalysed by thiamine-phosphate pyrophosphorylase: thiE (KP001_12915); hydroxymethylpyrimidine kinase / phosphomethylpyrimidine kinase / thiamine-phosphate diphosphorylase: thiD.
(9) Thiamin monophosphate => Thiamin diphosphate. ATP + Thiamin monophosphate <=> ADP + Thiamin diphosphate (R00617, EC 2.7.4.16). Catalysed by thiamine-monophosphate kinase: thiL (KP001_13185).

## Ubiquinone biosynthesis, prokaryotes, chorismate (+ polyprenyl-PP) => ubiquinol (module M00117, partly present)
(1) Chorismate <=> 4-Hydroxybenzoate. Reaction R01302. No gene is listed for this step.
(2) 4-Hydroxybenzoate + all-trans-Polyprenyl diphosphate => 4-Hydroxy-3-polyprenylbenzoate. all-trans-Polyprenyl diphosphate + 4-Hydroxybenzoate <=> 4-Hydroxy-3-polyprenylbenzoate + Diphosphate (R05000, EC 2.5.1.39). Catalysed by 4-hydroxybenzoate polyprenyltransferase: ubiA (KP001_15310).
(3) 4-Hydroxy-3-polyprenylbenzoate => 2-Polyprenylphenol. 2-Polyprenylphenol + CO2 <=> 4-Hydroxy-3-polyprenylbenzoate (R04985, EC 4.1.1.98). Catalysed by 4-hydroxy-3-polyprenylbenzoate decarboxylase: KP001_07645, KP001_15315; flavin prenyltransferase: KP001_15305.
(4) 2-Polyprenylphenol => 2-Polyprenyl-6-hydroxyphenol. Reaction R08768. No gene is listed for this step.
(5) 2-Polyprenyl-6-hydroxyphenol => 2-Polyprenyl-6-methoxyphenol. 2-Polyprenyl-6-hydroxyphenol + S-Adenosyl-L-methionine <=> 2-Polyprenyl-6-methoxyphenol + S-Adenosyl-L-homocysteine (R08769, EC 2.1.1.222). Catalysed by 2-polyprenyl-6-hydroxyphenyl methylase / 3-demethylubiquinone-9 3-methyltransferase: KP001_07355, KP001_18440.
(6) 2-Polyprenyl-6-methoxyphenol => 2-Methoxy-6-all-trans-polyprenyl-1,4-benzoquinol. Reaction R12658. No gene is listed for this step.
(7) 2-Methoxy-6-all-trans-polyprenyl-1,4-benzoquinol => 5-Methoxy-2-methyl-3-(all-trans-polyprenyl)benzene-1,4-diol. S-Adenosyl-L-methionine + 2-Methoxy-6-all-trans-polyprenyl-1,4-benzoquinol <=> S-Adenosyl-L-homocysteine + 5-Methoxy-2-methyl-3-(all-trans-polyprenyl)benzene-1,4-diol (R09737, EC 2.1.1.201). Catalysed by demethylmenaquinone methyltransferase / 2-methoxy-6-polyprenyl-1,4-benzoquinol methylase: ubiE (KP001_20430).
(8) 5-Methoxy-2-methyl-3-(all-trans-polyprenyl)benzene-1,4-diol => 3-Demethylubiquinol. Reaction R12067. No gene is listed for this step.
(9) 3-Demethylubiquinol => Ubiquinol. S-Adenosyl-L-methionine + 3-Demethylubiquinol <=> S-Adenosyl-L-homocysteine + Ubiquinol (R12657, EC 2.1.1.64). Catalysed by 2-polyprenyl-6-hydroxyphenyl methylase / 3-demethylubiquinone-9 3-methyltransferase: KP001_07355, KP001_18440.

## Pantothenate biosynthesis, valine/L-aspartate => pantothenate (module M00119, partly present)
(1) L-Valine <=> 3-Methyl-2-oxobutanoic acid. L-Valine + 2-Oxoglutarate <=> 3-Methyl-2-oxobutanoic acid + L-Glutamate (R01214, EC 2.6.1.42). Catalysed by branched-chain amino acid aminotransferase: KP001_13360.
(2) 3-Methyl-2-oxobutanoic acid => 2-Dehydropantoate. 5,10-Methylenetetrahydrofolate + 3-Methyl-2-oxobutanoic acid + H2O <=> Tetrahydrofolate + 2-Dehydropantoate (R01226, EC 2.1.2.11). Catalysed by 3-methyl-2-oxobutanoate hydroxymethyltransferase: panB (KP001_09975).
(3) 2-Dehydropantoate => (R)-Pantoate. Reaction R02472. No gene is listed for this step.
(4) New starting compound: L-Aspartate => beta-Alanine. L-Aspartate <=> beta-Alanine + CO2 (R00489, EC 4.1.1.11). Catalysed by aspartate 1-decarboxylase: KP001_09965.
(5) (R)-Pantoate + beta-Alanine => Pantothenate. ATP + (R)-Pantoate + beta-Alanine <=> AMP + Diphosphate + Pantothenate (R02473, EC 6.3.2.1). Catalysed by pantoate--beta-alanine ligase: panC (KP001_09970).

## C1-unit interconversion, prokaryotes (module M00140, partly present)
(1) Tetrahydrofolate => 5,10-Methylenetetrahydrofolate. 5,10-Methylenetetrahydrofolate + Glycine + H2O <=> Tetrahydrofolate + L-Serine (R00945, EC 2.1.2.1). Catalysed by glycine hydroxymethyltransferase: KP001_10360.
(2) 5,10-Methylenetetrahydrofolate <=> 5,10-Methenyltetrahydrofolate. 5,10-Methylenetetrahydrofolate + NADP+ <=> 5,10-Methenyltetrahydrofolate + NADPH (R01220, EC 1.5.1.5). Catalysed by methylenetetrahydrofolate dehydrogenase (NADP+) / methenyltetrahydrofolate cyclohydrolase: folD (KP001_02510), KP001_09410.
(3) 5,10-Methenyltetrahydrofolate <=> 10-Formyltetrahydrofolate. 5,10-Methenyltetrahydrofolate + H2O <=> 10-Formyltetrahydrofolate + H+ (R01655, EC 3.5.4.9). Catalysed by methylenetetrahydrofolate dehydrogenase (NADP+) / methenyltetrahydrofolate cyclohydrolase: folD, KP001_09410.
(4) 10-Formyltetrahydrofolate => Tetrahydrofolate. Reaction R00943. No gene is listed for this step.

## Biotin biosynthesis, pimeloyl-ACP/CoA => biotin (module M00123, partly present)
(1) Pimeloyl-[acyl-carrier protein] => 8-Amino-7-oxononanoate. Reaction R10124. No gene is listed for this step.
(2) New starting compound: Pimeloyl-CoA => 8-Amino-7-oxononanoate. Reaction R03210. No gene is listed for this step.
(3) 8-Amino-7-oxononanoate => 7,8-Diaminononanoate. S-Adenosyl-L-methionine + 8-Amino-7-oxononanoate <=> S-Adenosyl-4-methylthio-2-oxobutanoate + 7,8-Diaminononanoate (R03231, EC 2.6.1.62). Catalysed by adenosylmethionine---8-amino-7-oxononanoate aminotransferase: bioA (KP001_05915).
(4) 7,8-Diaminononanoate => Dethiobiotin. ATP + 7,8-Diaminononanoate + CO2 <=> ADP + Orthophosphate + Dethiobiotin (R03182, EC 6.3.3.3). Catalysed by dethiobiotin synthetase: bioD (KP001_05910).
(5) Dethiobiotin => Biotin. Dethiobiotin + Sulfur donor + 2 S-Adenosyl-L-methionine + 2 e- + 2 H+ <=> Biotin + 2 L-Methionine + 2 5'-Deoxyadenosine (R01078, EC 2.8.1.6). Catalysed by biotin synthase: bioB (KP001_05905).

## Further reactions
Demethylmenaquinol => Menaquinol. Demethylmenaquinol + S-Adenosyl-L-methionine <=> Menaquinol + S-Adenosyl-L-homocysteine (R09736, EC 2.1.1.163). Catalysed by demethylmenaquinone methyltransferase / 2-methoxy-6-polyprenyl-1,4-benzoquinol methylase: ubiE.
L-Formylkynurenine => L-Kynurenine. L-Formylkynurenine + H2O <=> Formate + L-Kynurenine (R01959, EC 3.5.1.9). Catalysed by arylformamidase: KP001_19085.
D-Fructose 6-phosphate => D-Mannose 6-phosphate. D-Mannose 6-phosphate <=> D-Fructose 6-phosphate (R00772, EC 5.3.1.8). Catalysed by mannose-6-phosphate isomerase: KP001_11600.
6-(Hydroxymethyl)-7,8-dihydropterin => Dihydropteroate. 6-(Hydroxymethyl)-7,8-dihydropterin + 4-Aminobenzoate <=> Dihydropteroate + H2O (R03066, EC 2.5.1.15). Catalysed by dihydropteroate synthase: folP (KP001_07560).
6-Hydroxymethyl-7,8-dihydropterin diphosphate => Dihydropteroate. 6-Hydroxymethyl-7,8-dihydropterin diphosphate + 4-Aminobenzoate <=> Diphosphate + Dihydropteroate (R03067, EC 2.5.1.15). Catalysed by dihydropteroate synthase: folP.
Dihydropteroate => Dihydrofolate. ATP + Dihydropteroate + L-Glutamate <=> ADP + Orthophosphate + Dihydrofolate (R02237, EC 6.3.2.12, 6.3.2.17). Catalysed by dihydrofolate synthase / folylpolyglutamate synthase: KP001_11620.
Dihydrofolate <=> Tetrahydrofolate. Tetrahydrofolate + NAD+ <=> Dihydrofolate + NADH + H+ (R00936, EC 1.5.1.3). Catalysed by dihydrofolate reductase: KP001_08665.
Dihydrofolate <=> Tetrahydrofolate. Tetrahydrofolate + NADP+ <=> Dihydrofolate + NADPH + H+ (R00939, EC 1.5.1.3). Catalysed by dihydrofolate reductase: KP001_08665.
D-Glucose 1-phosphate => UDP-glucose. UTP + D-Glucose 1-phosphate <=> Diphosphate + UDP-glucose (R00289, EC 2.7.7.9). Catalysed by UTP--glucose-1-phosphate uridylyltransferase: galU (KP001_02515).
UDP-glucose => UDP-glucuronate. UDP-glucose + H2O + 2 NAD+ <=> UDP-glucuronate + 2 NADH + 2 H+ (R00286, EC 1.1.1.22). Catalysed by UDPglucose 6-dehydrogenase: KP001_04815.
O-Phospho-4-hydroxy-L-threonine => 2-Amino-3-oxo-4-phosphonooxybutyrate. O-Phospho-4-hydroxy-L-threonine + NAD+ <=> 2-Amino-3-oxo-4-phosphonooxybutyrate + NADH + H+ (R05681, EC 1.1.1.262). Catalysed by 4-hydroxythreonine-4-phosphate dehydrogenase: pdxA (KP001_15455).
2-Amino-3-oxo-4-phosphonooxybutyrate => 3-Amino-2-oxopropyl phosphate. 2-Amino-3-oxo-4-phosphonooxybutyrate <=> 3-Amino-2-oxopropyl phosphate + CO2 (R07406, EC 1.1.1.262). Catalysed by 4-hydroxythreonine-4-phosphate dehydrogenase: pdxA.
3-Amino-2-oxopropyl phosphate => Pyridoxine phosphate. 3-Amino-2-oxopropyl phosphate + 1-Deoxy-D-xylulose 5-phosphate <=> Pyridoxine phosphate + Orthophosphate + 2 H2O (R05838, EC 2.6.99.2). Catalysed by pyridoxine 5-phosphate synthase: KP001_07540.
GTP => (8S)-3',8-Cyclo-7,8-dihydroguanosine 5'-triphosphate. GTP + S-Adenosyl-L-methionine + Reduced acceptor <=> (8S)-3',8-Cyclo-7,8-dihydroguanosine 5'-triphosphate + 5'-Deoxyadenosine + L-Methionine + Acceptor (R09394, EC 4.1.99.22). Catalysed by GTP 3',8-cyclase: moaA (KP001_01180), moaA (KP001_01895), moaA (KP001_04890).
(8S)-3',8-Cyclo-7,8-dihydroguanosine 5'-triphosphate => Precursor Z. (8S)-3',8-Cyclo-7,8-dihydroguanosine 5'-triphosphate + H2O <=> Precursor Z + Diphosphate (R11372, EC 4.6.1.17). Catalysed by cyclic pyranopterin monophosphate synthase: moaC (KP001_04880).
Adenylated molybdopterin => Molybdoenzyme molybdenum cofactor. Adenylated molybdopterin + Molybdate <=> Molybdoenzyme molybdenum cofactor + AMP + H2O (R09735, EC 2.10.1.1). Catalysed by molybdopterin molybdotransferase: KP001_01155, KP001_02445, KP001_04885, KP001_07255.
8-Amino-7-(carboxyamino)nonanoate => Dethiobiotin. 8-Amino-7-(carboxyamino)nonanoate + ATP <=> Dethiobiotin + ADP + Orthophosphate (R12934, EC 6.3.3.3). Catalysed by dethiobiotin synthetase: bioD.
Fe-coproporphyrin III => Heme. Fe-coproporphyrin III + 2 S-Adenosyl-L-methionine <=> Heme + 2 CO2 + 2 5'-Deoxyadenosine + 2 L-Methionine (R12002, EC 1.3.98.6). Catalysed by AdoMet-dependent heme synthase: KP001_16655.
Chorismate => 4-Amino-4-deoxychorismate. Chorismate + L-Glutamine <=> 4-Amino-4-deoxychorismate + L-Glutamate (R01716, EC 2.6.1.85). Catalysed by para-aminobenzoate synthetase / 4-amino-4-deoxychorismate lyase: pabB (KP001_14690).
4-Amino-4-deoxychorismate => 4-Aminobenzoate. 4-Amino-4-deoxychorismate <=> 4-Aminobenzoate + Pyruvate (R05553, EC 4.1.3.38). Catalysed by para-aminobenzoate synthetase / 4-amino-4-deoxychorismate lyase: pabB.
Heme => Heme O. Heme + H2O + trans,trans-Farnesyl diphosphate <=> Heme O + Diphosphate (R07411, EC 2.5.1.141). Catalysed by heme o synthase: KP001_16485.
GTP => 7,8-Dihydroneopterin 3'-triphosphate. GTP + H2O <=> 7,8-Dihydroneopterin 3'-triphosphate + Formate (R00424, EC 3.5.4.16). Catalysed by GTP cyclohydrolase IB: KP001_18620.
7,8-Dihydroneopterin 3'-triphosphate => 6-Pyruvoyltetrahydropterin. 7,8-Dihydroneopterin 3'-triphosphate <=> 6-Pyruvoyltetrahydropterin + Triphosphate (R04286, EC 4.2.3.12). Catalysed by 6-pyruvoyltetrahydropterin/6-carboxytetrahydropterin synthase: queD (KP001_00995).
4-Methyl-5-(2-phosphooxyethyl)thiazole + 4-Amino-5-hydroxymethyl-2-methylpyrimidine diphosphate => Thiamin monophosphate. 4-Amino-5-hydroxymethyl-2-methylpyrimidine diphosphate + 4-Methyl-5-(2-phosphooxyethyl)thiazole <=> Diphosphate + Thiamin monophosphate (R03223, EC 2.5.1.3). Catalysed by thiamine-phosphate pyrophosphorylase: thiE; hydroxymethylpyrimidine kinase / phosphomethylpyrimidine kinase / thiamine-phosphate diphosphorylase: thiD.
NAD+ => NADP+. ATP + NAD+ <=> ADP + NADP+ (R00104, EC 2.7.1.23). Catalysed by NAD+ kinase: KP001_06645.
6-Hydroxymethyl-7,8-dihydropterin diphosphate => N-[(7,8-Dihydropterin-6-yl)methyl]-4-(beta-D-ribofuranosyl)aniline 5'-phosphate. 6-Hydroxymethyl-7,8-dihydropterin diphosphate + 4-(beta-D-Ribofuranosyl)aniline 5'-phosphate <=> N-[(7,8-Dihydropterin-6-yl)methyl]-4-(beta-D-ribofuranosyl)aniline 5'-phosphate + Diphosphate (R10339, EC 2.5.1.105). Catalysed by 7,8-dihydropterin-6-yl-methyl-4-(beta-D-ribofuranosyl)aminobenzene 5'-phosphate synthase: KP001_17835.
Dihydrofolate <=> Folate. Dihydrofolate + NAD+ <=> Folate + NADH + H+ (R02235, EC 1.5.1.3). Catalysed by dihydrofolate reductase: KP001_08665.
Folate => Tetrahydrofolate. Tetrahydrofolate + 2 NAD+ <=> Folate + 2 NADH + 2 H+ (R00937, EC 1.5.1.3). Catalysed by dihydrofolate reductase: KP001_08665.
Tetrahydrofolate <=> THF-L-glutamate. ATP + Tetrahydrofolate + L-Glutamate <=> ADP + Orthophosphate + THF-L-glutamate (R00942, EC 6.3.2.17). Catalysed by dihydrofolate synthase / folylpolyglutamate synthase: KP001_11620.
Folate => Tetrahydrofolate. Tetrahydrofolate + 2 NADP+ <=> Folate + 2 NADPH + 2 H+ (R00940, EC 1.5.1.3). Catalysed by dihydrofolate reductase: KP001_08665.
Dihydrofolate <=> Folate. Dihydrofolate + NADP+ <=> Folate + NADPH + H+ (R02236, EC 1.5.1.3). Catalysed by dihydrofolate reductase: KP001_08665.
UDP-glucuronate <=> UDP-D-galacturonate (R01385, EC 5.1.3.6). Catalysed by UDP-glucuronate 4-epimerase: KP001_20270.
4-Amino-5-hydroxymethyl-2-methylpyrimidine => 4-Amino-2-methyl-5-(phosphooxymethyl)pyrimidine. ATP + 4-Amino-5-hydroxymethyl-2-methylpyrimidine <=> ADP + 4-Amino-2-methyl-5-(phosphooxymethyl)pyrimidine (R03471, EC 2.7.1.49). Catalysed by hydroxymethylpyrimidine kinase / phosphomethylpyrimidine kinase / thiamine-phosphate diphosphorylase: thiD.
Enzyme N6-(dihydrolipoyl)lysine <=> Enzyme N6-(lipoyl)lysine. Enzyme N6-(dihydrolipoyl)lysine + NAD+ <=> Enzyme N6-(lipoyl)lysine + NADH + H+ (R07618, EC 1.8.1.4). Catalysed by dihydrolipoyl dehydrogenase: lpdA (KP001_12625).
L-Methionine => S-Adenosyl-L-methionine. Orthophosphate + Diphosphate + S-Adenosyl-L-methionine <=> ATP + L-Methionine + H2O (R00177, EC 2.5.1.6). Catalysed by S-adenosylmethionine synthetase: metK (KP001_01125), metK (KP001_02105), KP001_11285.
Nicotinamide => Nicotinate. Nicotinamide + H2O <=> Nicotinate + Ammonia (R01268, EC 3.5.1.19). Catalysed by nicotinamidase/pyrazinamidase: KP001_06445.
Nicotinate => Nicotinate D-ribonucleotide. Nicotinate D-ribonucleotide + Diphosphate + ADP + Orthophosphate <=> Nicotinate + 5-Phospho-alpha-D-ribose 1-diphosphate + ATP + H2O + H+ (R01724, EC 6.3.4.21). Catalysed by nicotinate phosphoribosyltransferase: KP001_06440.
Cob(I)alamin => Cobamide coenzyme. ATP + Cob(I)alamin <=> Triphosphate + Cobamide coenzyme (R01492, EC 2.5.1.17). Catalysed by cob(I)alamin adenosyltransferase: KP001_00595, cobO.
L-Cysteine => [Enzyme]-S-sulfanylcysteine. [Enzyme]-cysteine + L-Cysteine <=> [Enzyme]-S-sulfanylcysteine + L-Alanine (R07460, EC 2.8.1.7). Catalysed by cysteine desulfurase: nifS (KP001_02870), KP001_04495.
7,8-Dihydrobiopterin => Tetrahydrobiopterin. Tetrahydrobiopterin + NADP+ <=> 7,8-Dihydrobiopterin + NADPH + H+ (R11765, EC 1.5.1.3). Catalysed by dihydrofolate reductase: KP001_08665.
THF-polyglutamate <=> THF-polyglutamate. ATP + THF-polyglutamate(n) + L-Glutamate <=> ADP + Orthophosphate + THF-polyglutamate(n+1) (R04241, EC 6.3.2.17). Catalysed by dihydrofolate synthase / folylpolyglutamate synthase: KP001_11620.

## Other genes on the map
folK (KP001_13170): 2-amino-4-hydroxy-6-hydroxymethyldihydropteridine diphosphokinase [K00950; EC 2.7.6.3]

## Modules complete in this genome
Adenine ribonucleotide biosynthesis, IMP => ADP,ATP (M00049)
Pyrimidine ribonucleotide biosynthesis, UMP => UDP/UTP,CDP/CTP (M00052)
NAD biosynthesis, aspartate => quinolinate => NAD (M00115)
Coenzyme A biosynthesis, pantothenate => CoA (M00120)
Cobalamin biosynthesis, cobyrinate a,c-diamide => cobalamin (M00122)
Pimeloyl-ACP biosynthesis, BioC-BioH pathway, malonyl-ACP => pimeloyl-ACP (M00572)
Siroheme biosynthesis, glutamyl-tRNA => siroheme (M00846)
Lipoic acid biosynthesis, plants and bacteria, octanoyl-ACP => dihydrolipoyl-E2/H (M00881)
Menaquinone biosynthesis, futalosine pathway (M00930)
